Pathway: Nicotinate and nicotinamide metabolism - Actinomyces sp. zg-332
KEGG pathway actm00760
Organism: Actinomyces sp. zg-332 (Prokaryotes > Bacteria > Actinomycetota > Actinomyces)
Derived from the reference map by orthology, which does not show that the pathway is active here.
Class: Metabolism > Metabolism of cofactors and vitamins

## Reactions
  Nicotinate D-ribonucleotide <=> Deamino-NAD+. ATP + Nicotinate D-ribonucleotide <=> Diphosphate + Deamino-NAD+ (R03005, EC 2.7.7.18). Catalysed by nicotinate-nucleotide adenylyltransferase: HCQ94_01760.
  Nicotinate D-ribonucleoside <=> Nicotinate. Nicotinate D-ribonucleoside + Orthophosphate <=> Nicotinate + alpha-D-Ribose 1-phosphate + H+ (R02295, EC 2.4.2.1). Catalysed by purine-nucleoside phosphorylase: HCQ94_03505; purine-nucleoside phosphorylase: deoD (HCQ94_01845).
  Nicotinamide D-ribonucleotide <=> NAD+. ATP + Nicotinamide D-ribonucleotide <=> Diphosphate + NAD+ (R00137, EC 2.7.7.18). Catalysed by nicotinate-nucleotide adenylyltransferase: HCQ94_01760.
  NAD+ => NADP+. ATP + NAD+ <=> ADP + NADP+ (R00104, EC 2.7.1.23). Catalysed by NAD+ kinase: HCQ94_03850.
  NAD+ <=> NADP+. NADPH + NAD+ + H+ <=> NADP+ + NADH + H+ (R13176, EC 7.1.1.1). Catalysed by proton-translocating NAD(P)+ transhydrogenase subunit alpha: HCQ94_06125; proton-translocating NAD(P)+ transhydrogenase subunit beta: HCQ94_06130.
  Nicotinamide D-ribonucleotide <=> Nicotinamide. Nicotinamide D-ribonucleotide + Diphosphate <=> Nicotinamide + 5-Phospho-alpha-D-ribose 1-diphosphate (R01271, EC 2.4.2.12). Catalysed by nicotinamide phosphoribosyltransferase: HCQ94_05535.
  Nicotinamide D-ribonucleotide => Nicotinate D-ribonucleotide. Nicotinamide D-ribonucleotide + H2O <=> Nicotinate D-ribonucleotide + Ammonia (R02322, EC 3.5.1.42). Catalysed by nicotinamide-nucleotide amidase: HCQ94_04905.
  Nicotinamide-beta-riboside <=> Nicotinamide. Nicotinamide-beta-riboside + Orthophosphate <=> Nicotinamide + alpha-D-Ribose 1-phosphate (R02294, EC 2.4.2.1). Catalysed by purine-nucleoside phosphorylase: HCQ94_03505; purine-nucleoside phosphorylase: deoD.
